Cardiolipin Biosynthesis CL(i-14:0/19:0/i-19:0/21:0) (SMP0710776)

Organism: Rattus norvegicus
Category: Metabolite Pathway / Metabolic
Propagated by homology from SMP0245712

Summary:
Cardiolipin (CL) is an important component of the inner mitochondrial membrane where it constitutes about 20% of the total lipid composition. It is essential for the optimal function of numerous enzymes that are involved in mitochondrial energy metabolism (Wikipedia). Cardiolipin biosynthesis occurs mainly in the mitochondria, but there also exists an alternative synthesis route for CDP-diacylglycerol that takes place in the endoplasmic reticulum. This second route may supplement this pathway. All membrane-localized enzymes are coloured dark green in the image. First, dihydroxyacetone phosphate (or glycerone phosphate) from glycolysis is used by the cytosolic enzyme glycerol-3-phosphate dehydrogenase [NAD(+)] to synthesize sn-glycerol 3-phosphate. Second, the mitochondrial outer membrane enzyme glycerol-3-phosphate acyltransferase esterifies an acyl-group to the sn-1 position of sn-glycerol 3-phosphate to form 1-acyl-sn-glycerol 3-phosphate (lysophosphatidic acid or LPA). Third, the enzyme 1-acyl-sn-glycerol-3-phosphate acyltransferase converts LPA into phosphatidic acid (PA or 1,2-diacyl-sn-glycerol 3-phosphate) by esterifying an acyl-group to the sn-2 position of the glycerol backbone. PA is then transferred to the inner mitochondrial membrane to continue cardiolipin synthesis. Fourth, magnesium-dependent phosphatidate cytidylyltransferase catalyzes the conversion of PA into CDP-diacylglycerol. Fifth, CDP-diacylglycerol--glycerol-3-phosphate 3-phosphatidyltransferase synthesizes phosphatidylglycerophosphate (PGP). Sixth, phosphatidylglycerophosphatase and protein-tyrosine phosphatase dephosphorylates PGP to form phosphatidylglycerol (PG). Last, cardiolipin synthase catalyzes the synthesis of cardiolipin by transferring a phosphatidyl group from a second CDP-diacylglycerol to PG. It requires a divalent metal cation cofactor.

References:
PMID 15057822, PMID 22673903, PMID 15489334, PMID 15632090